# Cationic antimicrobial peptide (CAMP) resistance - Sphingopyxis sp. OPL5
KEGG pathway spog01503
Organism: Sphingopyxis sp. OPL5 (Prokaryotes > Bacteria > Alphaproteobacteria > Sphingopyxis)
Projected from a reference pathway through KEGG orthologs, so not all of it need apply to this organism.
Only part of this genome's gene assignments is listed here.
Class: Human Diseases > Drug resistance: antimicrobial

Genes:
  mprF (EEB18_015825): phosphatidylglycerol lysyltransferase [K14205; EC 2.3.2.3]
